KBase model GCF_001078275.1: Pyruvate metabolism
Organism: Bordetella hinzii
9 reactions and 14 genes.
The model file names no subsystems; reactions are grouped by the subsystem or pathway that their identifiers have in BiGG, VMH, KEGG or MetaCyc, so a group may be only a fragment of its pathway.

- Phosphate + Oxaloacetate + H+ <-> H2O + CO2 + Phosphoenolpyruvate in the cytosol. phosphate:oxaloacetate carboxy-lyase (adding phosphate;phosphoenolpyruvate-forming) (EC 4.1.1.31), encoded by ACR54_RS01845.
- H2O + NAD + L-Lactaldehyde <-> NADH + 2 H+ + L-Lactate in the cytosol. (S)-lactaldehyde:NAD+ oxidoreductase (EC 1.2.1.-, 1.2.1.21, 1.2.1.22), encoded by ACR54_RS05670 and ACR54_RS01495.
- 2 Cytochrome c3+ + L-Lactate <-> Pyruvate + 2 H+ + 2 Cytochrome c2+ in the cytosol. (S)-Lactate:ferricytochrome-c 2-oxidoreductase (EC 1.1.2.3), encoded by ACR54_RS11830 and ACR54_RS11390 and ACR54_RS22855.
- H2O + ATP + Pyruvate -> Phosphate + AMP + Phosphoenolpyruvate + 3 H+ in the cytosol. ATP:pyruvate,water phosphotransferase (EC 2.7.9.2), encoded by ACR54_RS13005.
- H2O + Acetylphosphate -> Phosphate + Acetate + H+ in the cytosol. Acetyl phosphate phosphohydrolase (EC 3.6.1.7), encoded by ACR54_RS22860.
- H2O + (R)-S-Lactoylglutathione -> GSH + H+ + D-Lactate in the cytosol. (R)-S-Lactoylglutathione hydrolase (EC 3.1.2.6), encoded by ACR54_RS19935.
- (R)-S-Lactoylglutathione <-> GSH + 2-Oxopropanal in the cytosol. (R)-S-Lactoylglutathione methylglyoxal-lyase (isomerizing) (EC 4.4.1.5), encoded by ACR54_RS19095.
- H2O + Acetyl-CoA + Glyoxalate -> CoA + H+ + L-Malate in the cytosol. acetyl-CoA:glyoxylate C-acetyltransferase (thioester-hydrolysing, carboxymethyl-forming) (EC 2.3.3.9, 4.1.3.2), encoded by ACR54_RS00575.
- NADP + L-Malate -> NADPH + CO2 + Pyruvate in the cytosol. (S)-Malate:NADP+ oxidoreductase(oxaloacetate-decarboxylating) (EC 1.1.1.40), encoded by ACR54_RS22995 and ACR54_RS15995 and ACR54_RS07410.